Water-water cycle in an organism or community that the file does not name (part 68 of 206)
Subsystem of Model Exported from COBRA Toolbox (emilpaulitz/PCM), a genome-scale metabolic model of an organism or community that the file does not name. It holds 4779 reactions and 70 genes.

1575. photosystem II (PSII_h_EXP_2356), EC 1.10.3.9
   2 H2O, water [chloroplast] + 4 H+, proton [chloroplast] + 4 Photon [chloroplast] + 2 Plastoquinone-9 [chloroplast] + 0.00847227 prot_G00024 [chloroplast] + 0.00585607 prot_G00137 [chloroplast] + 0.00852701 prot_G00232 [chloroplast] + 0.0043989 prot_G00284 [chloroplast] + 0.00411388 prot_G00503 [chloroplast] + 0.00354605 prot_G00579 [chloroplast] + 0.0105973 prot_G00800 [chloroplast] + 0.00334461 prot_G00816 [chloroplast] + 0.00721216 prot_G01079 [chloroplast] + 0.0266649 prot_G01696 [chloroplast] + 0.0033811 prot_G01722 [chloroplast] + 0.0170967 prot_G01731 [chloroplast] + 0.0118793 prot_G01761 [chloroplast] + 0.0144323 prot_P56761 [chloroplast] + 0.00342562 prot_P56779 [chloroplast] + 0.00150243 prot_P56781 [chloroplast] + 0.0025454 prot_P56782 [chloroplast] + 0.00239724 prot_P56790 [chloroplast] + 0.00163125 prot_P60129 [chloroplast] + 0.00139477 prot_P61839 [chloroplast] + 0.00161446 prot_P62095 [chloroplast] + 0.00152104 prot_P62100 [chloroplast] + 0.00138054 prot_P62109 [chloroplast] + 0.00172321 prot_P62113 [chloroplast] -> O2, oxygen [chloroplast] + 4 H+, proton [thylakoidLumen] + 2 Plastoquinol-9 [chloroplast]
   Genes: ATTanz_1_CG10590 and ATTanz_1_CG11450 and ATTanz_1_CG11460 and ATTanz_1_CG12230 and ATTanz_1_1G15490 and ATTanz_1_1G42390 and ATTanz_1_1G59910 and ATTanz_1_1G70640 and ATTanz_1_2G14190 and ATTanz_1_2G29960 and ATTanz_1_3G30260 and ATTanz_1_3G46540 and ATTanz_1_4G28350 and AtCg00070 and AtCg00080 and AtCg00220 and AtCg00270 and AtCg00300 and AtCg00550 and AtCg00560 and AtCg00570 and AtCg00580 and AtCg00690 and AtCg00700

1576. photosystem II (PSII_h_EXP_2357), EC 1.10.3.9
   2 H2O, water [chloroplast] + 4 H+, proton [chloroplast] + 4 Photon [chloroplast] + 2 Plastoquinone-9 [chloroplast] + 0.00847227 prot_G00024 [chloroplast] + 0.00585607 prot_G00137 [chloroplast] + 0.00852701 prot_G00232 [chloroplast] + 0.0043989 prot_G00284 [chloroplast] + 0.00411388 prot_G00503 [chloroplast] + 0.00354605 prot_G00579 [chloroplast] + 0.0105973 prot_G00800 [chloroplast] + 0.00334461 prot_G00816 [chloroplast] + 0.00721216 prot_G01079 [chloroplast] + 0.0033811 prot_G01684 [chloroplast] + 0.0266649 prot_G01698 [chloroplast] + 0.0118793 prot_G01761 [chloroplast] + 0.0167511 prot_G01767 [chloroplast] + 0.0144323 prot_P56761 [chloroplast] + 0.00342562 prot_P56779 [chloroplast] + 0.00150243 prot_P56781 [chloroplast] + 0.0025454 prot_P56782 [chloroplast] + 0.00239724 prot_P56790 [chloroplast] + 0.00163125 prot_P60129 [chloroplast] + 0.00139477 prot_P61839 [chloroplast] + 0.00161446 prot_P62095 [chloroplast] + 0.00152104 prot_P62100 [chloroplast] + 0.00138054 prot_P62109 [chloroplast] + 0.00172321 prot_P62113 [chloroplast] -> O2, oxygen [chloroplast] + 4 H+, proton [thylakoidLumen] + 2 Plastoquinol-9 [chloroplast]
   Genes: ATTanz_1_CG10540 and ATTanz_1_CG11350 and ATTanz_1_CG11570 and ATTanz_1_CG12230 and ATTanz_1_1G15490 and ATTanz_1_1G42390 and ATTanz_1_1G59910 and ATTanz_1_1G70640 and ATTanz_1_2G14190 and ATTanz_1_2G29960 and ATTanz_1_3G30260 and ATTanz_1_3G46540 and ATTanz_1_4G28350 and AtCg00070 and AtCg00080 and AtCg00220 and AtCg00270 and AtCg00300 and AtCg00550 and AtCg00560 and AtCg00570 and AtCg00580 and AtCg00690 and AtCg00700

1577. photosystem II (PSII_h_EXP_2358), EC 1.10.3.9
   2 H2O, water [chloroplast] + 4 H+, proton [chloroplast] + 4 Photon [chloroplast] + 2 Plastoquinone-9 [chloroplast] + 0.00847227 prot_G00024 [chloroplast] + 0.00585607 prot_G00137 [chloroplast] + 0.00852701 prot_G00232 [chloroplast] + 0.0043989 prot_G00284 [chloroplast] + 0.00411388 prot_G00503 [chloroplast] + 0.00354605 prot_G00579 [chloroplast] + 0.0105973 prot_G00800 [chloroplast] + 0.00334461 prot_G00816 [chloroplast] + 0.00721216 prot_G01079 [chloroplast] + 0.0266649 prot_G01698 [chloroplast] + 0.0033811 prot_G01722 [chloroplast] + 0.0170967 prot_G01731 [chloroplast] + 0.0118793 prot_G01761 [chloroplast] + 0.0144323 prot_P56761 [chloroplast] + 0.00342562 prot_P56779 [chloroplast] + 0.00150243 prot_P56781 [chloroplast] + 0.0025454 prot_P56782 [chloroplast] + 0.00239724 prot_P56790 [chloroplast] + 0.00163125 prot_P60129 [chloroplast] + 0.00139477 prot_P61839 [chloroplast] + 0.00161446 prot_P62095 [chloroplast] + 0.00152104 prot_P62100 [chloroplast] + 0.00138054 prot_P62109 [chloroplast] + 0.00172321 prot_P62113 [chloroplast] -> O2, oxygen [chloroplast] + 4 H+, proton [thylakoidLumen] + 2 Plastoquinol-9 [chloroplast]
   Genes: ATTanz_1_CG10540 and ATTanz_1_CG11450 and ATTanz_1_CG11460 and ATTanz_1_CG12230 and ATTanz_1_1G15490 and ATTanz_1_1G42390 and ATTanz_1_1G59910 and ATTanz_1_1G70640 and ATTanz_1_2G14190 and ATTanz_1_2G29960 and ATTanz_1_3G30260 and ATTanz_1_3G46540 and ATTanz_1_4G28350 and AtCg00070 and AtCg00080 and AtCg00220 and AtCg00270 and AtCg00300 and AtCg00550 and AtCg00560 and AtCg00570 and AtCg00580 and AtCg00690 and AtCg00700

1578. photosystem II (PSII_h_EXP_2359), EC 1.10.3.9
   2 H2O, water [chloroplast] + 4 H+, proton [chloroplast] + 4 Photon [chloroplast] + 2 Plastoquinone-9 [chloroplast] + 0.00847227 prot_G00024 [chloroplast] + 0.00585607 prot_G00137 [chloroplast] + 0.00852701 prot_G00232 [chloroplast] + 0.0043989 prot_G00284 [chloroplast] + 0.00411388 prot_G00503 [chloroplast] + 0.00354605 prot_G00579 [chloroplast] + 0.0105973 prot_G00800 [chloroplast] + 0.00334461 prot_G00816 [chloroplast] + 0.00721216 prot_G01079 [chloroplast] + 0.0033811 prot_G01684 [chloroplast] + 0.0170967 prot_G01731 [chloroplast] + 0.0118793 prot_G01761 [chloroplast] + 0.014829 prot_G01779 [chloroplast] + 0.0144323 prot_P56761 [chloroplast] + 0.00342562 prot_P56779 [chloroplast] + 0.00150243 prot_P56781 [chloroplast] + 0.0025454 prot_P56782 [chloroplast] + 0.00239724 prot_P56790 [chloroplast] + 0.00163125 prot_P60129 [chloroplast] + 0.00139477 prot_P61839 [chloroplast] + 0.00161446 prot_P62095 [chloroplast] + 0.00152104 prot_P62100 [chloroplast] + 0.00138054 prot_P62109 [chloroplast] + 0.00172321 prot_P62113 [chloroplast] -> O2, oxygen [chloroplast] + 4 H+, proton [thylakoidLumen] + 2 Plastoquinol-9 [chloroplast]
   Genes: ATTanz_1_CG10430 and ATTanz_1_CG11450 and ATTanz_1_CG11570 and ATTanz_1_CG12230 and ATTanz_1_1G15490 and ATTanz_1_1G42390 and ATTanz_1_1G59910 and ATTanz_1_1G70640 and ATTanz_1_2G14190 and ATTanz_1_2G29960 and ATTanz_1_3G30260 and ATTanz_1_3G46540 and ATTanz_1_4G28350 and AtCg00070 and AtCg00080 and AtCg00220 and AtCg00270 and AtCg00300 and AtCg00550 and AtCg00560 and AtCg00570 and AtCg00580 and AtCg00690 and AtCg00700

1579. photosystem II (PSII_h_EXP_236), EC 1.10.3.9
   2 H2O, water [chloroplast] + 4 H+, proton [chloroplast] + 4 Photon [chloroplast] + 2 Plastoquinone-9 [chloroplast] + 0.00847227 prot_G00024 [chloroplast] + 0.00585607 prot_G00137 [chloroplast] + 0.00852701 prot_G00232 [chloroplast] + 0.0043989 prot_G00284 [chloroplast] + 0.00411388 prot_G00503 [chloroplast] + 0.00354605 prot_G00579 [chloroplast] + 0.00334461 prot_G00816 [chloroplast] + 0.00721216 prot_G01079 [chloroplast] + 0.0106338 prot_G01365 [chloroplast] + 0.0106965 prot_G01588 [chloroplast] + 0.0266649 prot_G01619 [chloroplast] + 0.0033811 prot_G01722 [chloroplast] + 0.0167511 prot_G01767 [chloroplast] + 0.0144323 prot_P56761 [chloroplast] + 0.00342562 prot_P56779 [chloroplast] + 0.00150243 prot_P56781 [chloroplast] + 0.0025454 prot_P56782 [chloroplast] + 0.00239724 prot_P56790 [chloroplast] + 0.00163125 prot_P60129 [chloroplast] + 0.00139477 prot_P61839 [chloroplast] + 0.00161446 prot_P62095 [chloroplast] + 0.00152104 prot_P62100 [chloroplast] + 0.00138054 prot_P62109 [chloroplast] + 0.00172321 prot_P62113 [chloroplast] -> O2, oxygen [chloroplast] + 4 H+, proton [thylakoidLumen] + 2 Plastoquinol-9 [chloroplast]
   Genes: ATTanz_1_CG10360 and ATTanz_1_CG10500 and ATTanz_1_CG11350 and ATTanz_1_CG11460 and ATTanz_1_1G15490 and ATTanz_1_1G42390 and ATTanz_1_1G59910 and ATTanz_1_1G70640 and ATTanz_1_2G14190 and ATTanz_1_2G29960 and ATTanz_1_3G30260 and ATTanz_1_4G28350 and ATTanz_1_5G66040 and AtCg00070 and AtCg00080 and AtCg00220 and AtCg00270 and AtCg00300 and AtCg00550 and AtCg00560 and AtCg00570 and AtCg00580 and AtCg00690 and AtCg00700

1580. photosystem II (PSII_h_EXP_2360), EC 1.10.3.9
   2 H2O, water [chloroplast] + 4 H+, proton [chloroplast] + 4 Photon [chloroplast] + 2 Plastoquinone-9 [chloroplast] + 0.00847227 prot_G00024 [chloroplast] + 0.00585607 prot_G00137 [chloroplast] + 0.00852701 prot_G00232 [chloroplast] + 0.0043989 prot_G00284 [chloroplast] + 0.00411388 prot_G00503 [chloroplast] + 0.00354605 prot_G00579 [chloroplast] + 0.0105973 prot_G00800 [chloroplast] + 0.00334461 prot_G00816 [chloroplast] + 0.00721216 prot_G01079 [chloroplast] + 0.0266649 prot_G01619 [chloroplast] + 0.0033811 prot_G01684 [chloroplast] + 0.0118793 prot_G01761 [chloroplast] + 0.0167511 prot_G01767 [chloroplast] + 0.0144323 prot_P56761 [chloroplast] + 0.00342562 prot_P56779 [chloroplast] + 0.00150243 prot_P56781 [chloroplast] + 0.0025454 prot_P56782 [chloroplast] + 0.00239724 prot_P56790 [chloroplast] + 0.00163125 prot_P60129 [chloroplast] + 0.00139477 prot_P61839 [chloroplast] + 0.00161446 prot_P62095 [chloroplast] + 0.00152104 prot_P62100 [chloroplast] + 0.00138054 prot_P62109 [chloroplast] + 0.00172321 prot_P62113 [chloroplast] -> O2, oxygen [chloroplast] + 4 H+, proton [thylakoidLumen] + 2 Plastoquinol-9 [chloroplast]
   Genes: ATTanz_1_CG10500 and ATTanz_1_CG11350 and ATTanz_1_CG11570 and ATTanz_1_CG12230 and ATTanz_1_1G15490 and ATTanz_1_1G42390 and ATTanz_1_1G59910 and ATTanz_1_1G70640 and ATTanz_1_2G14190 and ATTanz_1_2G29960 and ATTanz_1_3G30260 and ATTanz_1_3G46540 and ATTanz_1_4G28350 and AtCg00070 and AtCg00080 and AtCg00220 and AtCg00270 and AtCg00300 and AtCg00550 and AtCg00560 and AtCg00570 and AtCg00580 and AtCg00690 and AtCg00700

1581. photosystem II (PSII_h_EXP_2361), EC 1.10.3.9
   2 H2O, water [chloroplast] + 4 H+, proton [chloroplast] + 4 Photon [chloroplast] + 2 Plastoquinone-9 [chloroplast] + 0.00847227 prot_G00024 [chloroplast] + 0.00585607 prot_G00137 [chloroplast] + 0.00852701 prot_G00232 [chloroplast] + 0.0043989 prot_G00284 [chloroplast] + 0.00411388 prot_G00503 [chloroplast] + 0.00354605 prot_G00579 [chloroplast] + 0.0105973 prot_G00800 [chloroplast] + 0.00334461 prot_G00816 [chloroplast] + 0.00721216 prot_G01079 [chloroplast] + 0.0170967 prot_G01673 [chloroplast] + 0.0033811 prot_G01684 [chloroplast] + 0.0266649 prot_G01696 [chloroplast] + 0.0118793 prot_G01761 [chloroplast] + 0.0144323 prot_P56761 [chloroplast] + 0.00342562 prot_P56779 [chloroplast] + 0.00150243 prot_P56781 [chloroplast] + 0.0025454 prot_P56782 [chloroplast] + 0.00239724 prot_P56790 [chloroplast] + 0.00163125 prot_P60129 [chloroplast] + 0.00139477 prot_P61839 [chloroplast] + 0.00161446 prot_P62095 [chloroplast] + 0.00152104 prot_P62100 [chloroplast] + 0.00138054 prot_P62109 [chloroplast] + 0.00172321 prot_P62113 [chloroplast] -> O2, oxygen [chloroplast] + 4 H+, proton [thylakoidLumen] + 2 Plastoquinol-9 [chloroplast]
   Genes: ATTanz_1_CG10590 and ATTanz_1_CG11250 and ATTanz_1_CG11570 and ATTanz_1_CG12230 and ATTanz_1_1G15490 and ATTanz_1_1G42390 and ATTanz_1_1G59910 and ATTanz_1_1G70640 and ATTanz_1_2G14190 and ATTanz_1_2G29960 and ATTanz_1_3G30260 and ATTanz_1_3G46540 and ATTanz_1_4G28350 and AtCg00070 and AtCg00080 and AtCg00220 and AtCg00270 and AtCg00300 and AtCg00550 and AtCg00560 and AtCg00570 and AtCg00580 and AtCg00690 and AtCg00700

1582. photosystem II (PSII_h_EXP_2362), EC 1.10.3.9
   2 H2O, water [chloroplast] + 4 H+, proton [chloroplast] + 4 Photon [chloroplast] + 2 Plastoquinone-9 [chloroplast] + 0.00847227 prot_G00024 [chloroplast] + 0.00585607 prot_G00137 [chloroplast] + 0.00852701 prot_G00232 [chloroplast] + 0.0043989 prot_G00284 [chloroplast] + 0.00411388 prot_G00503 [chloroplast] + 0.00354605 prot_G00579 [chloroplast] + 0.0105973 prot_G00800 [chloroplast] + 0.00334461 prot_G00816 [chloroplast] + 0.00721216 prot_G01079 [chloroplast] + 0.0266649 prot_G01619 [chloroplast] + 0.0033811 prot_G01722 [chloroplast] + 0.0170967 prot_G01731 [chloroplast] + 0.0118793 prot_G01761 [chloroplast] + 0.0144323 prot_P56761 [chloroplast] + 0.00342562 prot_P56779 [chloroplast] + 0.00150243 prot_P56781 [chloroplast] + 0.0025454 prot_P56782 [chloroplast] + 0.00239724 prot_P56790 [chloroplast] + 0.00163125 prot_P60129 [chloroplast] + 0.00139477 prot_P61839 [chloroplast] + 0.00161446 prot_P62095 [chloroplast] + 0.00152104 prot_P62100 [chloroplast] + 0.00138054 prot_P62109 [chloroplast] + 0.00172321 prot_P62113 [chloroplast] -> O2, oxygen [chloroplast] + 4 H+, proton [thylakoidLumen] + 2 Plastoquinol-9 [chloroplast]
   Genes: ATTanz_1_CG10500 and ATTanz_1_CG11450 and ATTanz_1_CG11460 and ATTanz_1_CG12230 and ATTanz_1_1G15490 and ATTanz_1_1G42390 and ATTanz_1_1G59910 and ATTanz_1_1G70640 and ATTanz_1_2G14190 and ATTanz_1_2G29960 and ATTanz_1_3G30260 and ATTanz_1_3G46540 and ATTanz_1_4G28350 and AtCg00070 and AtCg00080 and AtCg00220 and AtCg00270 and AtCg00300 and AtCg00550 and AtCg00560 and AtCg00570 and AtCg00580 and AtCg00690 and AtCg00700

1583. photosystem II (PSII_h_EXP_2363), EC 1.10.3.9
   2 H2O, water [chloroplast] + 4 H+, proton [chloroplast] + 4 Photon [chloroplast] + 2 Plastoquinone-9 [chloroplast] + 0.00847227 prot_G00024 [chloroplast] + 0.00585607 prot_G00137 [chloroplast] + 0.00852701 prot_G00232 [chloroplast] + 0.0043989 prot_G00284 [chloroplast] + 0.00411388 prot_G00503 [chloroplast] + 0.00354605 prot_G00579 [chloroplast] + 0.0105973 prot_G00800 [chloroplast] + 0.00334461 prot_G00816 [chloroplast] + 0.00721216 prot_G01079 [chloroplast] + 0.0266649 prot_G01696 [chloroplast] + 0.0170967 prot_G01731 [chloroplast] + 0.0118793 prot_G01761 [chloroplast] + 0.0033811 prot_G01765 [chloroplast] + 0.0144323 prot_P56761 [chloroplast] + 0.00342562 prot_P56779 [chloroplast] + 0.00150243 prot_P56781 [chloroplast] + 0.0025454 prot_P56782 [chloroplast] + 0.00239724 prot_P56790 [chloroplast] + 0.00163125 prot_P60129 [chloroplast] + 0.00139477 prot_P61839 [chloroplast] + 0.00161446 prot_P62095 [chloroplast] + 0.00152104 prot_P62100 [chloroplast] + 0.00138054 prot_P62109 [chloroplast] + 0.00172321 prot_P62113 [chloroplast] -> O2, oxygen [chloroplast] + 4 H+, proton [thylakoidLumen] + 2 Plastoquinol-9 [chloroplast]
   Genes: ATTanz_1_CG10590 and ATTanz_1_CG11360 and ATTanz_1_CG11450 and ATTanz_1_CG12230 and ATTanz_1_1G15490 and ATTanz_1_1G42390 and ATTanz_1_1G59910 and ATTanz_1_1G70640 and ATTanz_1_2G14190 and ATTanz_1_2G29960 and ATTanz_1_3G30260 and ATTanz_1_3G46540 and ATTanz_1_4G28350 and AtCg00070 and AtCg00080 and AtCg00220 and AtCg00270 and AtCg00300 and AtCg00550 and AtCg00560 and AtCg00570 and AtCg00580 and AtCg00690 and AtCg00700

1584. photosystem II (PSII_h_EXP_2364), EC 1.10.3.9
   2 H2O, water [chloroplast] + 4 H+, proton [chloroplast] + 4 Photon [chloroplast] + 2 Plastoquinone-9 [chloroplast] + 0.00847227 prot_G00024 [chloroplast] + 0.00585607 prot_G00137 [chloroplast] + 0.00852701 prot_G00232 [chloroplast] + 0.0043989 prot_G00284 [chloroplast] + 0.00411388 prot_G00503 [chloroplast] + 0.00354605 prot_G00579 [chloroplast] + 0.0105973 prot_G00800 [chloroplast] + 0.00334461 prot_G00816 [chloroplast] + 0.00721216 prot_G01079 [chloroplast] + 0.0266649 prot_G01696 [chloroplast] + 0.0033811 prot_G01722 [chloroplast] + 0.0118793 prot_G01761 [chloroplast] + 0.0167511 prot_G01767 [chloroplast] + 0.0144323 prot_P56761 [chloroplast] + 0.00342562 prot_P56779 [chloroplast] + 0.00150243 prot_P56781 [chloroplast] + 0.0025454 prot_P56782 [chloroplast] + 0.00239724 prot_P56790 [chloroplast] + 0.00163125 prot_P60129 [chloroplast] + 0.00139477 prot_P61839 [chloroplast] + 0.00161446 prot_P62095 [chloroplast] + 0.00152104 prot_P62100 [chloroplast] + 0.00138054 prot_P62109 [chloroplast] + 0.00172321 prot_P62113 [chloroplast] -> O2, oxygen [chloroplast] + 4 H+, proton [thylakoidLumen] + 2 Plastoquinol-9 [chloroplast]
   Genes: ATTanz_1_CG10590 and ATTanz_1_CG11350 and ATTanz_1_CG11460 and ATTanz_1_CG12230 and ATTanz_1_1G15490 and ATTanz_1_1G42390 and ATTanz_1_1G59910 and ATTanz_1_1G70640 and ATTanz_1_2G14190 and ATTanz_1_2G29960 and ATTanz_1_3G30260 and ATTanz_1_3G46540 and ATTanz_1_4G28350 and AtCg00070 and AtCg00080 and AtCg00220 and AtCg00270 and AtCg00300 and AtCg00550 and AtCg00560 and AtCg00570 and AtCg00580 and AtCg00690 and AtCg00700

1585. photosystem II (PSII_h_EXP_2365), EC 1.10.3.9
   2 H2O, water [chloroplast] + 4 H+, proton [chloroplast] + 4 Photon [chloroplast] + 2 Plastoquinone-9 [chloroplast] + 0.00847227 prot_G00024 [chloroplast] + 0.00585607 prot_G00137 [chloroplast] + 0.00852701 prot_G00232 [chloroplast] + 0.0043989 prot_G00284 [chloroplast] + 0.00411388 prot_G00503 [chloroplast] + 0.00354605 prot_G00579 [chloroplast] + 0.0105973 prot_G00800 [chloroplast] + 0.00334461 prot_G00816 [chloroplast] + 0.00721216 prot_G01079 [chloroplast] + 0.0170967 prot_G01673 [chloroplast] + 0.0033811 prot_G01684 [chloroplast] + 0.0266649 prot_G01698 [chloroplast] + 0.0118793 prot_G01761 [chloroplast] + 0.0144323 prot_P56761 [chloroplast] + 0.00342562 prot_P56779 [chloroplast] + 0.00150243 prot_P56781 [chloroplast] + 0.0025454 prot_P56782 [chloroplast] + 0.00239724 prot_P56790 [chloroplast] + 0.00163125 prot_P60129 [chloroplast] + 0.00139477 prot_P61839 [chloroplast] + 0.00161446 prot_P62095 [chloroplast] + 0.00152104 prot_P62100 [chloroplast] + 0.00138054 prot_P62109 [chloroplast] + 0.00172321 prot_P62113 [chloroplast] -> O2, oxygen [chloroplast] + 4 H+, proton [thylakoidLumen] + 2 Plastoquinol-9 [chloroplast]
   Genes: ATTanz_1_CG10540 and ATTanz_1_CG11250 and ATTanz_1_CG11570 and ATTanz_1_CG12230 and ATTanz_1_1G15490 and ATTanz_1_1G42390 and ATTanz_1_1G59910 and ATTanz_1_1G70640 and ATTanz_1_2G14190 and ATTanz_1_2G29960 and ATTanz_1_3G30260 and ATTanz_1_3G46540 and ATTanz_1_4G28350 and AtCg00070 and AtCg00080 and AtCg00220 and AtCg00270 and AtCg00300 and AtCg00550 and AtCg00560 and AtCg00570 and AtCg00580 and AtCg00690 and AtCg00700

1586. photosystem II (PSII_h_EXP_2366), EC 1.10.3.9
   2 H2O, water [chloroplast] + 4 H+, proton [chloroplast] + 4 Photon [chloroplast] + 2 Plastoquinone-9 [chloroplast] + 0.00847227 prot_G00024 [chloroplast] + 0.00585607 prot_G00137 [chloroplast] + 0.00852701 prot_G00232 [chloroplast] + 0.0043989 prot_G00284 [chloroplast] + 0.00411388 prot_G00503 [chloroplast] + 0.00354605 prot_G00579 [chloroplast] + 0.0105973 prot_G00800 [chloroplast] + 0.00334461 prot_G00816 [chloroplast] + 0.00721216 prot_G01079 [chloroplast] + 0.0266649 prot_G01698 [chloroplast] + 0.0170967 prot_G01731 [chloroplast] + 0.0118793 prot_G01761 [chloroplast] + 0.0033811 prot_G01765 [chloroplast] + 0.0144323 prot_P56761 [chloroplast] + 0.00342562 prot_P56779 [chloroplast] + 0.00150243 prot_P56781 [chloroplast] + 0.0025454 prot_P56782 [chloroplast] + 0.00239724 prot_P56790 [chloroplast] + 0.00163125 prot_P60129 [chloroplast] + 0.00139477 prot_P61839 [chloroplast] + 0.00161446 prot_P62095 [chloroplast] + 0.00152104 prot_P62100 [chloroplast] + 0.00138054 prot_P62109 [chloroplast] + 0.00172321 prot_P62113 [chloroplast] -> O2, oxygen [chloroplast] + 4 H+, proton [thylakoidLumen] + 2 Plastoquinol-9 [chloroplast]
   Genes: ATTanz_1_CG10540 and ATTanz_1_CG11360 and ATTanz_1_CG11450 and ATTanz_1_CG12230 and ATTanz_1_1G15490 and ATTanz_1_1G42390 and ATTanz_1_1G59910 and ATTanz_1_1G70640 and ATTanz_1_2G14190 and ATTanz_1_2G29960 and ATTanz_1_3G30260 and ATTanz_1_3G46540 and ATTanz_1_4G28350 and AtCg00070 and AtCg00080 and AtCg00220 and AtCg00270 and AtCg00300 and AtCg00550 and AtCg00560 and AtCg00570 and AtCg00580 and AtCg00690 and AtCg00700

1587. photosystem II (PSII_h_EXP_2367), EC 1.10.3.9
   2 H2O, water [chloroplast] + 4 H+, proton [chloroplast] + 4 Photon [chloroplast] + 2 Plastoquinone-9 [chloroplast] + 0.00847227 prot_G00024 [chloroplast] + 0.00585607 prot_G00137 [chloroplast] + 0.00852701 prot_G00232 [chloroplast] + 0.0043989 prot_G00284 [chloroplast] + 0.00411388 prot_G00503 [chloroplast] + 0.00354605 prot_G00579 [chloroplast] + 0.0105973 prot_G00800 [chloroplast] + 0.00334461 prot_G00816 [chloroplast] + 0.00721216 prot_G01079 [chloroplast] + 0.0266649 prot_G01698 [chloroplast] + 0.0033811 prot_G01722 [chloroplast] + 0.0118793 prot_G01761 [chloroplast] + 0.0167511 prot_G01767 [chloroplast] + 0.0144323 prot_P56761 [chloroplast] + 0.00342562 prot_P56779 [chloroplast] + 0.00150243 prot_P56781 [chloroplast] + 0.0025454 prot_P56782 [chloroplast] + 0.00239724 prot_P56790 [chloroplast] + 0.00163125 prot_P60129 [chloroplast] + 0.00139477 prot_P61839 [chloroplast] + 0.00161446 prot_P62095 [chloroplast] + 0.00152104 prot_P62100 [chloroplast] + 0.00138054 prot_P62109 [chloroplast] + 0.00172321 prot_P62113 [chloroplast] -> O2, oxygen [chloroplast] + 4 H+, proton [thylakoidLumen] + 2 Plastoquinol-9 [chloroplast]
   Genes: ATTanz_1_CG10540 and ATTanz_1_CG11350 and ATTanz_1_CG11460 and ATTanz_1_CG12230 and ATTanz_1_1G15490 and ATTanz_1_1G42390 and ATTanz_1_1G59910 and ATTanz_1_1G70640 and ATTanz_1_2G14190 and ATTanz_1_2G29960 and ATTanz_1_3G30260 and ATTanz_1_3G46540 and ATTanz_1_4G28350 and AtCg00070 and AtCg00080 and AtCg00220 and AtCg00270 and AtCg00300 and AtCg00550 and AtCg00560 and AtCg00570 and AtCg00580 and AtCg00690 and AtCg00700

1588. photosystem II (PSII_h_EXP_2368), EC 1.10.3.9
   2 H2O, water [chloroplast] + 4 H+, proton [chloroplast] + 4 Photon [chloroplast] + 2 Plastoquinone-9 [chloroplast] + 0.00847227 prot_G00024 [chloroplast] + 0.00585607 prot_G00137 [chloroplast] + 0.00852701 prot_G00232 [chloroplast] + 0.0043989 prot_G00284 [chloroplast] + 0.00411388 prot_G00503 [chloroplast] + 0.00354605 prot_G00579 [chloroplast] + 0.0105973 prot_G00800 [chloroplast] + 0.00334461 prot_G00816 [chloroplast] + 0.00721216 prot_G01079 [chloroplast] + 0.0033811 prot_G01684 [chloroplast] + 0.0118793 prot_G01761 [chloroplast] + 0.0167511 prot_G01767 [chloroplast] + 0.014829 prot_G01779 [chloroplast] + 0.0144323 prot_P56761 [chloroplast] + 0.00342562 prot_P56779 [chloroplast] + 0.00150243 prot_P56781 [chloroplast] + 0.0025454 prot_P56782 [chloroplast] + 0.00239724 prot_P56790 [chloroplast] + 0.00163125 prot_P60129 [chloroplast] + 0.00139477 prot_P61839 [chloroplast] + 0.00161446 prot_P62095 [chloroplast] + 0.00152104 prot_P62100 [chloroplast] + 0.00138054 prot_P62109 [chloroplast] + 0.00172321 prot_P62113 [chloroplast] -> O2, oxygen [chloroplast] + 4 H+, proton [thylakoidLumen] + 2 Plastoquinol-9 [chloroplast]
   Genes: ATTanz_1_CG10430 and ATTanz_1_CG11350 and ATTanz_1_CG11570 and ATTanz_1_CG12230 and ATTanz_1_1G15490 and ATTanz_1_1G42390 and ATTanz_1_1G59910 and ATTanz_1_1G70640 and ATTanz_1_2G14190 and ATTanz_1_2G29960 and ATTanz_1_3G30260 and ATTanz_1_3G46540 and ATTanz_1_4G28350 and AtCg00070 and AtCg00080 and AtCg00220 and AtCg00270 and AtCg00300 and AtCg00550 and AtCg00560 and AtCg00570 and AtCg00580 and AtCg00690 and AtCg00700

1589. photosystem II (PSII_h_EXP_2369), EC 1.10.3.9
   2 H2O, water [chloroplast] + 4 H+, proton [chloroplast] + 4 Photon [chloroplast] + 2 Plastoquinone-9 [chloroplast] + 0.00847227 prot_G00024 [chloroplast] + 0.00585607 prot_G00137 [chloroplast] + 0.00852701 prot_G00232 [chloroplast] + 0.0043989 prot_G00284 [chloroplast] + 0.00411388 prot_G00503 [chloroplast] + 0.00354605 prot_G00579 [chloroplast] + 0.0105973 prot_G00800 [chloroplast] + 0.00334461 prot_G00816 [chloroplast] + 0.00721216 prot_G01079 [chloroplast] + 0.0033811 prot_G01722 [chloroplast] + 0.0170967 prot_G01731 [chloroplast] + 0.0118793 prot_G01761 [chloroplast] + 0.014829 prot_G01779 [chloroplast] + 0.0144323 prot_P56761 [chloroplast] + 0.00342562 prot_P56779 [chloroplast] + 0.00150243 prot_P56781 [chloroplast] + 0.0025454 prot_P56782 [chloroplast] + 0.00239724 prot_P56790 [chloroplast] + 0.00163125 prot_P60129 [chloroplast] + 0.00139477 prot_P61839 [chloroplast] + 0.00161446 prot_P62095 [chloroplast] + 0.00152104 prot_P62100 [chloroplast] + 0.00138054 prot_P62109 [chloroplast] + 0.00172321 prot_P62113 [chloroplast] -> O2, oxygen [chloroplast] + 4 H+, proton [thylakoidLumen] + 2 Plastoquinol-9 [chloroplast]
   Genes: ATTanz_1_CG10430 and ATTanz_1_CG11450 and ATTanz_1_CG11460 and ATTanz_1_CG12230 and ATTanz_1_1G15490 and ATTanz_1_1G42390 and ATTanz_1_1G59910 and ATTanz_1_1G70640 and ATTanz_1_2G14190 and ATTanz_1_2G29960 and ATTanz_1_3G30260 and ATTanz_1_3G46540 and ATTanz_1_4G28350 and AtCg00070 and AtCg00080 and AtCg00220 and AtCg00270 and AtCg00300 and AtCg00550 and AtCg00560 and AtCg00570 and AtCg00580 and AtCg00690 and AtCg00700

1590. photosystem II (PSII_h_EXP_237), EC 1.10.3.9
   2 H2O, water [chloroplast] + 4 H+, proton [chloroplast] + 4 Photon [chloroplast] + 2 Plastoquinone-9 [chloroplast] + 0.00847227 prot_G00024 [chloroplast] + 0.00585607 prot_G00137 [chloroplast] + 0.00852701 prot_G00232 [chloroplast] + 0.0043989 prot_G00284 [chloroplast] + 0.00411388 prot_G00503 [chloroplast] + 0.00354605 prot_G00579 [chloroplast] + 0.00334461 prot_G00816 [chloroplast] + 0.00721216 prot_G01079 [chloroplast] + 0.0106338 prot_G01365 [chloroplast] + 0.0118793 prot_G01575 [chloroplast] + 0.0033811 prot_G01684 [chloroplast] + 0.0266649 prot_G01698 [chloroplast] + 0.0170967 prot_G01731 [chloroplast] + 0.0144323 prot_P56761 [chloroplast] + 0.00342562 prot_P56779 [chloroplast] + 0.00150243 prot_P56781 [chloroplast] + 0.0025454 prot_P56782 [chloroplast] + 0.00239724 prot_P56790 [chloroplast] + 0.00163125 prot_P60129 [chloroplast] + 0.00139477 prot_P61839 [chloroplast] + 0.00161446 prot_P62095 [chloroplast] + 0.00152104 prot_P62100 [chloroplast] + 0.00138054 prot_P62109 [chloroplast] + 0.00172321 prot_P62113 [chloroplast] -> O2, oxygen [chloroplast] + 4 H+, proton [thylakoidLumen] + 2 Plastoquinol-9 [chloroplast]
   Genes: ATTanz_1_CG10110 and ATTanz_1_CG10540 and ATTanz_1_CG11450 and ATTanz_1_CG11570 and ATTanz_1_1G15490 and ATTanz_1_1G42390 and ATTanz_1_1G59910 and ATTanz_1_1G70640 and ATTanz_1_2G14190 and ATTanz_1_2G29960 and ATTanz_1_3G30260 and ATTanz_1_4G28350 and ATTanz_1_5G66040 and AtCg00070 and AtCg00080 and AtCg00220 and AtCg00270 and AtCg00300 and AtCg00550 and AtCg00560 and AtCg00570 and AtCg00580 and AtCg00690 and AtCg00700

1591. photosystem II (PSII_h_EXP_2370), EC 1.10.3.9
   2 H2O, water [chloroplast] + 4 H+, proton [chloroplast] + 4 Photon [chloroplast] + 2 Plastoquinone-9 [chloroplast] + 0.00847227 prot_G00024 [chloroplast] + 0.00585607 prot_G00137 [chloroplast] + 0.00852701 prot_G00232 [chloroplast] + 0.0043989 prot_G00284 [chloroplast] + 0.00411388 prot_G00503 [chloroplast] + 0.00354605 prot_G00579 [chloroplast] + 0.0105973 prot_G00800 [chloroplast] + 0.00334461 prot_G00816 [chloroplast] + 0.00721216 prot_G01079 [chloroplast] + 0.0266649 prot_G01619 [chloroplast] + 0.0170967 prot_G01673 [chloroplast] + 0.0033811 prot_G01684 [chloroplast] + 0.0118793 prot_G01761 [chloroplast] + 0.0144323 prot_P56761 [chloroplast] + 0.00342562 prot_P56779 [chloroplast] + 0.00150243 prot_P56781 [chloroplast] + 0.0025454 prot_P56782 [chloroplast] + 0.00239724 prot_P56790 [chloroplast] + 0.00163125 prot_P60129 [chloroplast] + 0.00139477 prot_P61839 [chloroplast] + 0.00161446 prot_P62095 [chloroplast] + 0.00152104 prot_P62100 [chloroplast] + 0.00138054 prot_P62109 [chloroplast] + 0.00172321 prot_P62113 [chloroplast] -> O2, oxygen [chloroplast] + 4 H+, proton [thylakoidLumen] + 2 Plastoquinol-9 [chloroplast]
   Genes: ATTanz_1_CG10500 and ATTanz_1_CG11250 and ATTanz_1_CG11570 and ATTanz_1_CG12230 and ATTanz_1_1G15490 and ATTanz_1_1G42390 and ATTanz_1_1G59910 and ATTanz_1_1G70640 and ATTanz_1_2G14190 and ATTanz_1_2G29960 and ATTanz_1_3G30260 and ATTanz_1_3G46540 and ATTanz_1_4G28350 and AtCg00070 and AtCg00080 and AtCg00220 and AtCg00270 and AtCg00300 and AtCg00550 and AtCg00560 and AtCg00570 and AtCg00580 and AtCg00690 and AtCg00700

1592. photosystem II (PSII_h_EXP_2371), EC 1.10.3.9
   2 H2O, water [chloroplast] + 4 H+, proton [chloroplast] + 4 Photon [chloroplast] + 2 Plastoquinone-9 [chloroplast] + 0.00847227 prot_G00024 [chloroplast] + 0.00585607 prot_G00137 [chloroplast] + 0.00852701 prot_G00232 [chloroplast] + 0.0043989 prot_G00284 [chloroplast] + 0.00411388 prot_G00503 [chloroplast] + 0.00354605 prot_G00579 [chloroplast] + 0.0105973 prot_G00800 [chloroplast] + 0.00334461 prot_G00816 [chloroplast] + 0.00721216 prot_G01079 [chloroplast] + 0.0033811 prot_G01684 [chloroplast] + 0.0266649 prot_G01696 [chloroplast] + 0.0170967 prot_G01717 [chloroplast] + 0.0118793 prot_G01761 [chloroplast] + 0.0144323 prot_P56761 [chloroplast] + 0.00342562 prot_P56779 [chloroplast] + 0.00150243 prot_P56781 [chloroplast] + 0.0025454 prot_P56782 [chloroplast] + 0.00239724 prot_P56790 [chloroplast] + 0.00163125 prot_P60129 [chloroplast] + 0.00139477 prot_P61839 [chloroplast] + 0.00161446 prot_P62095 [chloroplast] + 0.00152104 prot_P62100 [chloroplast] + 0.00138054 prot_P62109 [chloroplast] + 0.00172321 prot_P62113 [chloroplast] -> O2, oxygen [chloroplast] + 4 H+, proton [thylakoidLumen] + 2 Plastoquinol-9 [chloroplast]
   Genes: ATTanz_1_CG10590 and ATTanz_1_CG11150 and ATTanz_1_CG11570 and ATTanz_1_CG12230 and ATTanz_1_1G15490 and ATTanz_1_1G42390 and ATTanz_1_1G59910 and ATTanz_1_1G70640 and ATTanz_1_2G14190 and ATTanz_1_2G29960 and ATTanz_1_3G30260 and ATTanz_1_3G46540 and ATTanz_1_4G28350 and AtCg00070 and AtCg00080 and AtCg00220 and AtCg00270 and AtCg00300 and AtCg00550 and AtCg00560 and AtCg00570 and AtCg00580 and AtCg00690 and AtCg00700

1593. photosystem II (PSII_h_EXP_2372), EC 1.10.3.9
   2 H2O, water [chloroplast] + 4 H+, proton [chloroplast] + 4 Photon [chloroplast] + 2 Plastoquinone-9 [chloroplast] + 0.00847227 prot_G00024 [chloroplast] + 0.00585607 prot_G00137 [chloroplast] + 0.00852701 prot_G00232 [chloroplast] + 0.0043989 prot_G00284 [chloroplast] + 0.00411388 prot_G00503 [chloroplast] + 0.00354605 prot_G00579 [chloroplast] + 0.0105973 prot_G00800 [chloroplast] + 0.00334461 prot_G00816 [chloroplast] + 0.00721216 prot_G01079 [chloroplast] + 0.0266649 prot_G01619 [chloroplast] + 0.0170967 prot_G01731 [chloroplast] + 0.0118793 prot_G01761 [chloroplast] + 0.0033811 prot_G01765 [chloroplast] + 0.0144323 prot_P56761 [chloroplast] + 0.00342562 prot_P56779 [chloroplast] + 0.00150243 prot_P56781 [chloroplast] + 0.0025454 prot_P56782 [chloroplast] + 0.00239724 prot_P56790 [chloroplast] + 0.00163125 prot_P60129 [chloroplast] + 0.00139477 prot_P61839 [chloroplast] + 0.00161446 prot_P62095 [chloroplast] + 0.00152104 prot_P62100 [chloroplast] + 0.00138054 prot_P62109 [chloroplast] + 0.00172321 prot_P62113 [chloroplast] -> O2, oxygen [chloroplast] + 4 H+, proton [thylakoidLumen] + 2 Plastoquinol-9 [chloroplast]
   Genes: ATTanz_1_CG10500 and ATTanz_1_CG11360 and ATTanz_1_CG11450 and ATTanz_1_CG12230 and ATTanz_1_1G15490 and ATTanz_1_1G42390 and ATTanz_1_1G59910 and ATTanz_1_1G70640 and ATTanz_1_2G14190 and ATTanz_1_2G29960 and ATTanz_1_3G30260 and ATTanz_1_3G46540 and ATTanz_1_4G28350 and AtCg00070 and AtCg00080 and AtCg00220 and AtCg00270 and AtCg00300 and AtCg00550 and AtCg00560 and AtCg00570 and AtCg00580 and AtCg00690 and AtCg00700

1594. photosystem II (PSII_h_EXP_2373), EC 1.10.3.9
   2 H2O, water [chloroplast] + 4 H+, proton [chloroplast] + 4 Photon [chloroplast] + 2 Plastoquinone-9 [chloroplast] + 0.00847227 prot_G00024 [chloroplast] + 0.00585607 prot_G00137 [chloroplast] + 0.00852701 prot_G00232 [chloroplast] + 0.0043989 prot_G00284 [chloroplast] + 0.00411388 prot_G00503 [chloroplast] + 0.00354605 prot_G00579 [chloroplast] + 0.0105973 prot_G00800 [chloroplast] + 0.00334461 prot_G00816 [chloroplast] + 0.00721216 prot_G01079 [chloroplast] + 0.0266649 prot_G01619 [chloroplast] + 0.0033811 prot_G01722 [chloroplast] + 0.0118793 prot_G01761 [chloroplast] + 0.0167511 prot_G01767 [chloroplast] + 0.0144323 prot_P56761 [chloroplast] + 0.00342562 prot_P56779 [chloroplast] + 0.00150243 prot_P56781 [chloroplast] + 0.0025454 prot_P56782 [chloroplast] + 0.00239724 prot_P56790 [chloroplast] + 0.00163125 prot_P60129 [chloroplast] + 0.00139477 prot_P61839 [chloroplast] + 0.00161446 prot_P62095 [chloroplast] + 0.00152104 prot_P62100 [chloroplast] + 0.00138054 prot_P62109 [chloroplast] + 0.00172321 prot_P62113 [chloroplast] -> O2, oxygen [chloroplast] + 4 H+, proton [thylakoidLumen] + 2 Plastoquinol-9 [chloroplast]
   Genes: ATTanz_1_CG10500 and ATTanz_1_CG11350 and ATTanz_1_CG11460 and ATTanz_1_CG12230 and ATTanz_1_1G15490 and ATTanz_1_1G42390 and ATTanz_1_1G59910 and ATTanz_1_1G70640 and ATTanz_1_2G14190 and ATTanz_1_2G29960 and ATTanz_1_3G30260 and ATTanz_1_3G46540 and ATTanz_1_4G28350 and AtCg00070 and AtCg00080 and AtCg00220 and AtCg00270 and AtCg00300 and AtCg00550 and AtCg00560 and AtCg00570 and AtCg00580 and AtCg00690 and AtCg00700

1595. photosystem II (PSII_h_EXP_2374), EC 1.10.3.9
   2 H2O, water [chloroplast] + 4 H+, proton [chloroplast] + 4 Photon [chloroplast] + 2 Plastoquinone-9 [chloroplast] + 0.00847227 prot_G00024 [chloroplast] + 0.00585607 prot_G00137 [chloroplast] + 0.00852701 prot_G00232 [chloroplast] + 0.0043989 prot_G00284 [chloroplast] + 0.00411388 prot_G00503 [chloroplast] + 0.00354605 prot_G00579 [chloroplast] + 0.0105973 prot_G00800 [chloroplast] + 0.00334461 prot_G00816 [chloroplast] + 0.00721216 prot_G01079 [chloroplast] + 0.0266649 prot_G01696 [chloroplast] + 0.0118793 prot_G01761 [chloroplast] + 0.0033811 prot_G01765 [chloroplast] + 0.0167511 prot_G01767 [chloroplast] + 0.0144323 prot_P56761 [chloroplast] + 0.00342562 prot_P56779 [chloroplast] + 0.00150243 prot_P56781 [chloroplast] + 0.0025454 prot_P56782 [chloroplast] + 0.00239724 prot_P56790 [chloroplast] + 0.00163125 prot_P60129 [chloroplast] + 0.00139477 prot_P61839 [chloroplast] + 0.00161446 prot_P62095 [chloroplast] + 0.00152104 prot_P62100 [chloroplast] + 0.00138054 prot_P62109 [chloroplast] + 0.00172321 prot_P62113 [chloroplast] -> O2, oxygen [chloroplast] + 4 H+, proton [thylakoidLumen] + 2 Plastoquinol-9 [chloroplast]
   Genes: ATTanz_1_CG10590 and ATTanz_1_CG11350 and ATTanz_1_CG11360 and ATTanz_1_CG12230 and ATTanz_1_1G15490 and ATTanz_1_1G42390 and ATTanz_1_1G59910 and ATTanz_1_1G70640 and ATTanz_1_2G14190 and ATTanz_1_2G29960 and ATTanz_1_3G30260 and ATTanz_1_3G46540 and ATTanz_1_4G28350 and AtCg00070 and AtCg00080 and AtCg00220 and AtCg00270 and AtCg00300 and AtCg00550 and AtCg00560 and AtCg00570 and AtCg00580 and AtCg00690 and AtCg00700

1596. photosystem II (PSII_h_EXP_2375), EC 1.10.3.9
   2 H2O, water [chloroplast] + 4 H+, proton [chloroplast] + 4 Photon [chloroplast] + 2 Plastoquinone-9 [chloroplast] + 0.00847227 prot_G00024 [chloroplast] + 0.00585607 prot_G00137 [chloroplast] + 0.00852701 prot_G00232 [chloroplast] + 0.0043989 prot_G00284 [chloroplast] + 0.00411388 prot_G00503 [chloroplast] + 0.00354605 prot_G00579 [chloroplast] + 0.0105973 prot_G00800 [chloroplast] + 0.00334461 prot_G00816 [chloroplast] + 0.00721216 prot_G01079 [chloroplast] + 0.0033811 prot_G01664 [chloroplast] + 0.0266649 prot_G01696 [chloroplast] + 0.0170967 prot_G01731 [chloroplast] + 0.0118793 prot_G01761 [chloroplast] + 0.0144323 prot_P56761 [chloroplast] + 0.00342562 prot_P56779 [chloroplast] + 0.00150243 prot_P56781 [chloroplast] + 0.0025454 prot_P56782 [chloroplast] + 0.00239724 prot_P56790 [chloroplast] + 0.00163125 prot_P60129 [chloroplast] + 0.00139477 prot_P61839 [chloroplast] + 0.00161446 prot_P62095 [chloroplast] + 0.00152104 prot_P62100 [chloroplast] + 0.00138054 prot_P62109 [chloroplast] + 0.00172321 prot_P62113 [chloroplast] -> O2, oxygen [chloroplast] + 4 H+, proton [thylakoidLumen] + 2 Plastoquinol-9 [chloroplast]
   Genes: ATTanz_1_CG10590 and ATTanz_1_CG11260 and ATTanz_1_CG11450 and ATTanz_1_CG12230 and ATTanz_1_1G15490 and ATTanz_1_1G42390 and ATTanz_1_1G59910 and ATTanz_1_1G70640 and ATTanz_1_2G14190 and ATTanz_1_2G29960 and ATTanz_1_3G30260 and ATTanz_1_3G46540 and ATTanz_1_4G28350 and AtCg00070 and AtCg00080 and AtCg00220 and AtCg00270 and AtCg00300 and AtCg00550 and AtCg00560 and AtCg00570 and AtCg00580 and AtCg00690 and AtCg00700

1597. photosystem II (PSII_h_EXP_2376), EC 1.10.3.9
   2 H2O, water [chloroplast] + 4 H+, proton [chloroplast] + 4 Photon [chloroplast] + 2 Plastoquinone-9 [chloroplast] + 0.00847227 prot_G00024 [chloroplast] + 0.00585607 prot_G00137 [chloroplast] + 0.00852701 prot_G00232 [chloroplast] + 0.0043989 prot_G00284 [chloroplast] + 0.00411388 prot_G00503 [chloroplast] + 0.00354605 prot_G00579 [chloroplast] + 0.0105973 prot_G00800 [chloroplast] + 0.00334461 prot_G00816 [chloroplast] + 0.00721216 prot_G01079 [chloroplast] + 0.0170967 prot_G01673 [chloroplast] + 0.0266649 prot_G01696 [chloroplast] + 0.0033811 prot_G01722 [chloroplast] + 0.0118793 prot_G01761 [chloroplast] + 0.0144323 prot_P56761 [chloroplast] + 0.00342562 prot_P56779 [chloroplast] + 0.00150243 prot_P56781 [chloroplast] + 0.0025454 prot_P56782 [chloroplast] + 0.00239724 prot_P56790 [chloroplast] + 0.00163125 prot_P60129 [chloroplast] + 0.00139477 prot_P61839 [chloroplast] + 0.00161446 prot_P62095 [chloroplast] + 0.00152104 prot_P62100 [chloroplast] + 0.00138054 prot_P62109 [chloroplast] + 0.00172321 prot_P62113 [chloroplast] -> O2, oxygen [chloroplast] + 4 H+, proton [thylakoidLumen] + 2 Plastoquinol-9 [chloroplast]
   Genes: ATTanz_1_CG10590 and ATTanz_1_CG11250 and ATTanz_1_CG11460 and ATTanz_1_CG12230 and ATTanz_1_1G15490 and ATTanz_1_1G42390 and ATTanz_1_1G59910 and ATTanz_1_1G70640 and ATTanz_1_2G14190 and ATTanz_1_2G29960 and ATTanz_1_3G30260 and ATTanz_1_3G46540 and ATTanz_1_4G28350 and AtCg00070 and AtCg00080 and AtCg00220 and AtCg00270 and AtCg00300 and AtCg00550 and AtCg00560 and AtCg00570 and AtCg00580 and AtCg00690 and AtCg00700